reductive TCA cycle II in an organism or community that the file does not name
Subsystem of output_pathwaytools_HS (PaulineGHG/aucomana), a genome-scale metabolic model of an organism or community that the file does not name. It holds 6 reactions and 14 genes.

1. aconitate hydratase 1
   citrate ⇌ cis-aconitate + H2O  (cytosol)
   Genes: (CP000802_1_0122) or (CP000802_1_1380)

2. cis-aconitate hydratase
   cis-aconitate + H2O ⇌ D-threo-isocitrate  (cytosol)
   Genes: (CP000802_1_0122) or (CP000802_1_1380)

3. fumarate hydratase
   (S)-malate ⇌ H2O + fumarate  (cytosol)
   Genes: (CP000802_1_1678) or (CP000802_1_4362) or (CP000802_1_1679)

4. fumarate reductase, D subunit
   a menaquinol + fumarate ⇌ a menaquinone + succinate  (cytosol)
   Genes: (CP000802_1_4396) or (CP000802_1_4397) or (CP000802_1_4394) or (CP000802_1_4395)

5. succinate-CoA ligase
   succinate + coenzyme A + ATP ⇌ succinyl-CoA + ADP + phosphate  (cytosol)
   Genes: (CP000802_1_0774) or (CP000802_1_0773)

6. malate/L-lactate dehydrogenase
   (S)-malate + NAD+ ⇌ oxaloacetate + NADH + H+  (cytosol)
   Genes: (CP000802_1_1557) or (CP000802_1_3427) or (CP000802_1_0853)